sf301 (PaulineGHG/aucomana): glucose degradation (oxidative)
Organism: an organism or community that the file does not name
3 reactions and 3 genes.

reaction | equation | compartment | EC | gene rule | PMID
gluconate-6-phosphate dehydrogenase | 2-dehydro-6-phospho-D-gluconate + NAD(P)H + H+ → D-gluconate 6-phosphate + NAD(P)+ | cytosol | - | SF2091 | -
D-Glucono-1,5-lactone lactonohydrolase | D-glucono-1,5-lactone + H2O → H+ + D-gluconate | cytosol | - | - | -
glucose dehydrogenase | a ubiquinone [cytosol] + D-glucopyranose [extracellular] → an ubiquinol [cytosol] + D-glucono-1,5-lactone [extracellular] | several | - | (SF0787) or (SF0121) | -